Cardiolipin Biosynthesis CL(12:0/14:0/16:0/25:0) (PW266165)

Organism: Mus musculus
Category: Metabolic
Propagated by homology from PW191673

Description:
Cardiolipin (CL) is an important component of the inner mitochondrial membrane where it constitutes about 20% of the total lipid composition. It is essential for the optimal function of numerous enzymes that are involved in mitochondrial energy metabolism (Wikipedia). Cardiolipin biosynthesis occurs mainly in the mitochondria, but there also exists an alternative synthesis route for CDP-diacylglycerol that takes place in the endoplasmic reticulum. This second route may supplement this pathway. All membrane-localized enzymes are coloured dark green in the image. First, dihydroxyacetone phosphate (or glycerone phosphate) from glycolysis is used by the cytosolic enzyme glycerol-3-phosphate dehydrogenase [NAD(+)] to synthesize sn-glycerol 3-phosphate. Second, the mitochondrial outer membrane enzyme glycerol-3-phosphate acyltransferase esterifies an acyl-group to the sn-1 position of sn-glycerol 3-phosphate to form 1-acyl-sn-glycerol 3-phosphate (lysophosphatidic acid or LPA). Third, the enzyme 1-acyl-sn-glycerol-3-phosphate acyltransferase converts LPA into phosphatidic acid (PA or 1,2-diacyl-sn-glycerol 3-phosphate) by esterifying an acyl-group to the sn-2 position of the glycerol backbone. PA is then transferred to the inner mitochondrial membrane to continue cardiolipin synthesis. Fourth, magnesium-dependent phosphatidate cytidylyltransferase catalyzes the conversion of PA into CDP-diacylglycerol. Fifth, CDP-diacylglycerol--glycerol-3-phosphate 3-phosphatidyltransferase synthesizes phosphatidylglycerophosphate (PGP). Sixth, phosphatidylglycerophosphatase and protein-tyrosine phosphatase dephosphorylates PGP to form phosphatidylglycerol (PG). Last, cardiolipin synthase catalyzes the synthesis of cardiolipin by transferring a phosphatidyl group from a second CDP-diacylglycerol to PG. It requires a divalent metal cation cofactor.

Reactions among these elements:
1. Dihydroxyacetone phosphate + NADH => Glycerol 3-phosphate + NAD; catalysed by Glycerol-3-phosphate dehydrogenase [NAD(+)], cytoplasmic (Gpd1)
2. Lauroyl-CoA + Glycerol 3-phosphate => Coenzyme A + LysoPA(12:0/0:0); catalysed by Glycerol-3-phosphate acyltransferase (Gpam), glycerol-3-phosphate acyltransferase

Proteins:
Glycerol-3-phosphate dehydrogenase [NAD(+)], cytoplasmic (Gpd1, P13707); Glycerol-3-phosphate dehydrogenase [NAD(+)], cytoplasmic (Gpd1, Q5DTS5); 1-Acyl-sn-glycerol-3-phosphate acyltransferase epsilon (Agpat5, Q9D1E8); 1-acyl-sn-glycerol-3-phosphate acyltransferase epsilon (Agpat5, Q8CGN6); Phosphatidate cytidylyltransferase 2 (Cds2, Q99L43); Phosphatidate cytidylyltransferase 2 (Cds2, Q6NSU1); CDP-diacylglycerol--glycerol-3-phosphate 3-phosphatidyltransferase, mitochondrial (Pgs1, Q8BHF7); CDP-diacylglycerol--glycerol-3-phosphate 3-phosphatidyltransferase, mitochondrial (Pgs1, Q8R4R7); Phosphatidylglycerophosphatase and protein-tyrosine phosphatase 1 (Ptpmt1, Q66GT5); Phosphatidylglycerophosphatase and protein-tyrosine phosphatase 1 (Ptpmt1, Q9D622); Glycerol-3-phosphate acyltransferase; Cardiolipin synthase

Genes in the diagram:
Gpam, Crls1

Metabolites:
CDP-DG(12:0/14:0); CDP-DG(16:0/25:0); Coenzyme A; Cytidine monophosphate; Cytidine triphosphate; Dihydroxyacetone phosphate; Glycerol 3-phosphate; Hydrogen Ion; Lauroyl-CoA; LysoPA(12:0/0:0); NAD; NADH; PA(12:0/14:0); PG(16:0/16:0); PGP(12:0/14:0); Phosphate; Pyrophosphate; Tetradecanoyl-CoA ; Water